374_genome (pavan-kumar-s/community_modelling): methylaspartate cycle
Organism: an organism or community that the file does not name
16 reactions and 5 genes.

1. L-Glutamate:NAD+ oxidoreductase (deaminating), EC 1.4.1.3
   H2O + NAD + L-Glutamate <=> H+ + NADH + 2-Oxoglutarate + NH3  (cytosol)
   Genes: NODE_2_162223_160886
   KEGG R00243; MetaNetX MNXR100085

2. acetyl-CoA:oxaloacetate C-acetyltransferase (thioester-hydrolysing), EC 2.3.3.16, 2.3.3.1, 4.1.3.7
   H2O + Acetyl-CoA + Oxaloacetate => H+ + CoA + Citrate  (cytosol)
   Genes: NODE_1_519487_521151 or NODE_3_338484_339845
   KEGG R00351; MetaNetX MNXR96920

3. citrate hydroxymutase, EC 4.2.1.3, 4.2.1.4
   Citrate <=> Isocitrate  (cytosol)
   Genes: NODE_5_177559_175382
   KEGG R01324; MetaNetX MNXR95384

4. Isocitrate:NADP+ oxidoreductase (decarboxylating), EC 1.1.1.42
   NADP + Isocitrate => 2-Oxoglutarate + NADPH + CO2  (cytosol)
   Genes: NODE_1_105863_106936
   KEGG R00267; MetaNetX MNXR100781

5. Isocitrate:NADP+ oxidoreductase (decarboxylating), EC 1.1.1.42
   NADP + Isocitrate <=> H+ + NADPH + Oxalosuccinate  (cytosol)
   Genes: NODE_1_105863_106936
   KEGG R01899; MetaNetX MNXR105340

6. oxalosuccinate carboxy-lyase (2-oxoglutarate-forming), EC 1.1.1.42
   H+ + Oxalosuccinate => 2-Oxoglutarate + CO2  (cytosol)
   Genes: NODE_1_105863_106936
   KEGG R00268; MetaNetX MNXR105305

7. Isocitrate:NADP+ oxidoreductase, EC 1.1.1.42
   NADP + D-threo-Isocitric acid <=> H+ + NADPH + Oxalosuccinate  (cytosol)
   Genes: NODE_1_105863_106936

8. Isocitrate:NADP+ oxidoreductase, EC 1.1.1.42
   NADP + D-erythro-Isocitric acid <=> H+ + NADPH + Oxalosuccinate  (cytosol)
   Genes: NODE_1_105863_106936

9. isocitrate hydro-lyase (cis-aconitate-forming), EC 4.2.1.3, 4.2.1.4
   Isocitrate <=> H2O + cis-Aconitate  (cytosol)
   Genes: NODE_5_177559_175382
   KEGG R01900; MetaNetX MNXR95387

10. citrate hydro-lyase (cis-aconitate-forming), EC 4.2.1.3, 4.2.1.4
   Citrate <=> H2O + cis-Aconitate  (cytosol)
   Genes: NODE_5_177559_175382
   KEGG R01325; MetaNetX MNXR95386

11. isocitrate hydro-lyase (cis-aconitate-forming), EC 4.2.1.3, 4.2.1.4
   D-threo-Isocitric acid <=> H2O + cis-Aconitate  (cytosol)
   Genes: NODE_5_177559_175382

12. isocitrate hydro-lyase (cis-aconitate-forming), EC 4.2.1.3, 4.2.1.4
   D-erythro-Isocitric acid <=> H2O + cis-Aconitate  (cytosol)
   Genes: NODE_5_177559_175382

13. citrate hydroxymutase, EC 4.2.1.3, 4.2.1.4
   Citrate <=> D-threo-Isocitric acid  (cytosol)
   Genes: NODE_5_177559_175382

14. Isocitrate:NADP+ oxidoreductase (decarboxylating), EC 1.1.1.42
   NADP + D-threo-Isocitric acid => 2-Oxoglutarate + NADPH + CO2  (cytosol)
   Genes: NODE_1_105863_106936

15. citrate hydroxymutase, EC 4.2.1.3, 4.2.1.4
   Citrate <=> D-erythro-Isocitric acid  (cytosol)
   Genes: NODE_5_177559_175382

16. Isocitrate:NADP+ oxidoreductase (decarboxylating), EC 1.1.1.42
   NADP + D-erythro-Isocitric acid => 2-Oxoglutarate + NADPH + CO2  (cytosol)
   Genes: NODE_1_105863_106936